Transport, extracellular in Atopobium vaginae DSM 15829
Subsystem of AGORA2 Atopobium vaginae DSM 15829, a genome-scale metabolic model of Atopobium vaginae DSM 15829, version 2.01. It holds 104 reactions and 68 genes.

- Acetaldehyde [extracellular space] <=> Acetaldehyde [cytosol]. Acetaldehyde Reversible Transport, no gene assigned.
- N-acetyl-D-glucosamine [extracellular space] + Phosphoenolpyruvate [cytosol] => N-acetyl-D-glucosamine 6-phosphate(2-) [cytosol] + Pyruvate [cytosol]. N-Acetyl-D-glucosamine transport via PEP:Pyr PTS (EC 2.7.1.69), encoded by unknown genes and E3C_RS0101295.
- Acetate [extracellular space] <=> Acetate [cytosol]. acetate transporter, no gene assigned.
- Adenine [extracellular space] + H+ [extracellular space] <=> Adenine [cytosol] + H+ [cytosol]. adenine transport in via proton symport, reversible, no gene assigned.
- L-alanyl-L-aspartate [extracellular space] + ATP [cytosol] + H2O [cytosol] => ADP [cytosol] + L-alanyl-L-aspartate [cytosol] + H+ [cytosol] + phosphate [cytosol]. L-alanyl-L-aspartate transport via ABC system, encoded by (E3C_RS0104785 or E3C_RS0100690) or (E3C_RS0100685 or E3C_RS0104780) or (E3C_RS0104765 or E3C_RS0105585).
- L-alanyl-L-glutamine [extracellular space] + ATP [cytosol] + H2O [cytosol] => ADP [cytosol] + L-alanyl-L-glutamine [cytosol] + H+ [cytosol] + phosphate [cytosol]. L-alanyl-L-glutamine transport via ABC system, encoded by (E3C_RS0100690 or E3C_RS0104785) or (E3C_RS0100685 or E3C_RS0104780) or (E3C_RS0105585 or E3C_RS0104765).
- L-alanyl-L-glutamate [extracellular space] + ATP [cytosol] + H2O [cytosol] => ADP [cytosol] + L-alanyl-L-glutamate [cytosol] + H+ [cytosol] + phosphate [cytosol]. L-alanyl-L-glutamate transport via ABC system, encoded by (E3C_RS0100690 or E3C_RS0104785) or (E3C_RS0104780 or E3C_RS0100685) or (E3C_RS0105585 or E3C_RS0104765).
- L-alanylglycine [extracellular space] + ATP [cytosol] + H2O [cytosol] => ADP [cytosol] + L-alanylglycine [cytosol] + H+ [cytosol] + phosphate [cytosol]. L-alanylglycine transport via ABC system, encoded by (E3C_RS0104785 or E3C_RS0100690) or (E3C_RS0100685 or E3C_RS0104780) or (E3C_RS0104765 or E3C_RS0105585).
- L-alanyl-L-histidine [extracellular space] + ATP [cytosol] + H2O [cytosol] => ADP [cytosol] + L-alanyl-L-histidine [cytosol] + H+ [cytosol] + phosphate [cytosol]. L-alanyl-L-histidine transport via ABC system, encoded by (E3C_RS0104785 or E3C_RS0100690) or (E3C_RS0104780 or E3C_RS0100685) or (E3C_RS0104765 or E3C_RS0105585).
- L-alanyl-L-leucine [extracellular space] + ATP [cytosol] + H2O [cytosol] => ADP [cytosol] + L-alanyl-L-leucine [cytosol] + H+ [cytosol] + phosphate [cytosol]. L-alanyl-L-leucine transport via ABC system, encoded by (E3C_RS0104785 or E3C_RS0100690) or (E3C_RS0100685 or E3C_RS0104780) or (E3C_RS0105585 or E3C_RS0104765).
- L-alanyl-L-threonine [extracellular space] + ATP [cytosol] + H2O [cytosol] => ADP [cytosol] + L-alanyl-L-threonine [cytosol] + H+ [cytosol] + phosphate [cytosol]. L-alanyl-L-threonine transport via ABC system, encoded by (E3C_RS0104785 or E3C_RS0100690) or (E3C_RS0104780 or E3C_RS0100685) or (E3C_RS0104765 or E3C_RS0105585).
- L-alanine [extracellular space] + H+ [extracellular space] <=> L-alanine [cytosol] + H+ [cytosol]. L-Alanine Reversible Transport via Proton Symport, no gene assigned.
- Arbutin [extracellular space] + Phosphoenolpyruvate [cytosol] => Arbutin 6-phosphate [cytosol] + Pyruvate [cytosol]. arbutin transport via PEP:Pyr PTS, encoded by unknown gene and E3C_RS0101295 and unknown genes.
- L-arabinose [extracellular space] + ATP [cytosol] + H2O [cytosol] => ADP [cytosol] + L-arabinose [cytosol] + H+ [cytosol] + phosphate [cytosol]. L-arabinose transport via ABC system (EC 3.6.3.17), encoded by (E3C_RS0103645 and E3C_RS0103650 and unknown gene) or E3C_RS0103675.
- calcium(2+) [extracellular space] + H+ [cytosol] => calcium(2+) [cytosol] + H+ [extracellular space]. Calcium transport via proton antiport, irreversible, no gene assigned.
- ATP [cytosol] + Cadmium [cytosol] + H2O [cytosol] => ADP [cytosol] + Cadmium [extracellular space] + H+ [cytosol] + phosphate [cytosol]. cadmium transport out via ABC system (EC 3.6.3.3, 3.6.3.46), encoded by E3C_RS0101920 or E3C_RS0104190 or E3C_RS0101030.
- cellobiose [extracellular space] + Phosphoenolpyruvate [cytosol] => 6-Phospho-beta-D-glucosyl-(1,4)-D-glucose [cytosol] + Pyruvate [cytosol]. cellobiose transport via PEPPyr PTS, encoded by ((E3C_RS0102645 or E3C_RS0100475) and (E3C_RS0102660 or E3C_RS0100485)) or (E3C_RS0102650 or E3C_RS0100480).
- ATP [cytosol] + L-cysteinylglycine [extracellular space] + H2O [cytosol] => ADP [cytosol] + L-cysteinylglycine [cytosol] + H+ [cytosol] + phosphate [cytosol]. L-cysteinylglycine transport via ABC system, encoded by (E3C_RS0100690 or E3C_RS0104785) or (E3C_RS0104780 or E3C_RS0100685) or (E3C_RS0104765 or E3C_RS0105585).
- CO2 [extracellular space] <=> CO2 [cytosol]. CO2 Transporter via Diffusion, no gene assigned.
- Co2+ [cytosol] <=> Co2+ [extracellular space]. cobalt transport in/out via permease (no H+), no gene assigned.
- meso-2,6-Diaminoheptanedioate [extracellular space] + ATP [cytosol] + H2O [cytosol] => meso-2,6-Diaminoheptanedioate [cytosol] + ADP [cytosol] + H+ [cytosol] + phosphate [cytosol]. M-diaminopimelic acid ABC transport, no gene assigned.
- H+ [extracellular space] + D-lactate [extracellular space] <=> H+ [cytosol] + D-lactate [cytosol]. D-Lactate Transport via Proton Symport, no gene assigned.
- Ethanol [extracellular space] + H+ [extracellular space] <=> Ethanol [cytosol] + H+ [cytosol]. ethanol reversible transport via proton symport, no gene assigned.
- ATP [cytosol] + Fe2+ [extracellular space] + H2O [cytosol] => ADP [cytosol] + Fe2+ [cytosol] + H+ [cytosol] + phosphate [cytosol]. iron (II) transport via ABC system, encoded by E3C_RS0101880.
- ATP [cytosol] + Fe3+ [extracellular space] + H2O [cytosol] => ADP [cytosol] + Fe3+ [cytosol] + H+ [cytosol] + phosphate [cytosol]. iron (III) transport via ABC system (EC 3.6.3.30), no gene assigned.
- Folate [extracellular space] + H+ [extracellular space] <=> Folate [cytosol] + H+ [cytosol]. Folate Transport via Proton Symport, no gene assigned.
- Formate [extracellular space] <=> Formate [cytosol]. formate transport via diffusion, no gene assigned.
- D-Fructose [extracellular space] + Phosphoenolpyruvate [cytosol] => D-Fructose 1-phosphate [cytosol] + Pyruvate [cytosol]. D-fructose transport via PEP:Pyr PTS, encoded by unknown gene and E3C_RS0102150 and unknown gene and E3C_RS0101295 and unknown gene.
- galactitol [extracellular space] + Phosphoenolpyruvate [cytosol] => Galactitol 1-phosphate [cytosol] + Pyruvate [cytosol]. Galactitol transport via PEP:Pyr PTS, encoded by E3C_RS0101295 and (E3C_RS0105730 or E3C_RS0104565 or E3C_RS0101080) and unknown gene and (E3C_RS0101100 or E3C_RS06430) and (E3C_RS0101085 or E3C_RS0104570).
- D-Glucosamine [extracellular space] + Phosphoenolpyruvate [cytosol] => D-Glucosamine 6-phosphate [cytosol] + Pyruvate [cytosol]. D-glucosamine transport via PEP:Pyr PTS, encoded by E3C_RS0101295 and unknown gene.
- ATP [cytosol] + D-glucose [extracellular space] + H2O [cytosol] => ADP [cytosol] + D-glucose [cytosol] + H+ [cytosol] + phosphate [cytosol]. D-glucose transport via ABC system (EC 3.6.3.17), encoded by (E3C_RS0103645 and E3C_RS0103650 and unknown gene) or E3C_RS0103675.
- D-glucose [extracellular space] + Phosphoenolpyruvate [cytosol] => D-Glucose 6-phosphate [cytosol] + Pyruvate [cytosol]. D-glucose transport via PEP:Pyr PTS, encoded by (E3C_RS0104075 and unknown genes and E3C_RS0101295 and E3C_RS0104075 and unknown genes.
- ATP [cytosol] + L-glutamine [extracellular space] + H2O [cytosol] => ADP [cytosol] + L-glutamine [cytosol] + H+ [cytosol] + phosphate [cytosol]. L-glutamine transport via ABC system (EC 3.6.3.21), encoded by unknown gene and E3C_RS0103910 and unknown gene.
- ATP [cytosol] + Glycyl-L-asparagine [extracellular space] + H2O [cytosol] => ADP [cytosol] + Glycyl-L-asparagine [cytosol] + H+ [cytosol] + phosphate [cytosol]. Glycyl-L-asparagine transport via ABC system, encoded by (E3C_RS0104785 or E3C_RS0100690) or (E3C_RS0104780 or E3C_RS0100685) or (E3C_RS0105585 or E3C_RS0104765).
- ATP [cytosol] + Glycyl-L-aspartate [extracellular space] + H2O [cytosol] => ADP [cytosol] + Glycyl-L-aspartate [cytosol] + H+ [cytosol] + phosphate [cytosol]. Glycyl-L-aspartate transport via ABC system, encoded by (E3C_RS0104785 or E3C_RS0100690) or (E3C_RS0104780 or E3C_RS0100685) or (E3C_RS0104765 or E3C_RS0105585).
- ATP [cytosol] + Gly-Cys [extracellular space] + H2O [cytosol] => ADP [cytosol] + Gly-Cys [cytosol] + H+ [cytosol] + phosphate [cytosol]. Gly-Cys ABC transporter, encoded by (E3C_RS0104785 or E3C_RS0100690) or (E3C_RS0104780 or E3C_RS0100685) or (E3C_RS0105585 or E3C_RS0104765).
- Glycerol [cytosol] <=> Glycerol [extracellular space]. Glycerol Transport via Channel, encoded by E3C_RS0101690 or E3C_RS0104955.
- ATP [cytosol] + Glycyl-L-glutamine [extracellular space] + H2O [cytosol] => ADP [cytosol] + Glycyl-L-glutamine [cytosol] + H+ [cytosol] + phosphate [cytosol]. Glycyl-L-glutamine transport via ABC system, encoded by (E3C_RS0100690 or E3C_RS0104785) or (E3C_RS0104780 or E3C_RS0100685) or (E3C_RS0105585 or E3C_RS0104765).
- ATP [cytosol] + Glycyl-L-glutamate [extracellular space] + H2O [cytosol] => ADP [cytosol] + Glycyl-L-glutamate [cytosol] + H+ [cytosol] + phosphate [cytosol]. Glycyl-L-glutamate transport via ABC system, encoded by (E3C_RS0104785 or E3C_RS0100690) or (E3C_RS0104780 or E3C_RS0100685) or (E3C_RS0104765 or E3C_RS0105585).
- Glycylleucine [extracellular space] + H+ [extracellular space] => Glycylleucine [cytosol] + H+ [cytosol]. Transport of Glycylleucine by the Apical Pept1 Amino Acid Transporters, encoded by (E3C_RS0100690 or E3C_RS0104785) or (E3C_RS0100685 or E3C_RS0104780) or (E3C_RS0105585 or E3C_RS0104765).
- ATP [cytosol] + Glycyl-L-methionine [extracellular space] + H2O [cytosol] => ADP [cytosol] + Glycyl-L-methionine [cytosol] + H+ [cytosol] + phosphate [cytosol]. Glycyl-L-methionine transport via ABC system, encoded by (E3C_RS0100690 or E3C_RS0104785) or (E3C_RS0104780 or E3C_RS0100685) or (E3C_RS0104765 or E3C_RS0105585).
- ATP [cytosol] + Glycylphenylalanine [extracellular space] + H2O [cytosol] => ADP [cytosol] + Glycylphenylalanine [cytosol] + H+ [cytosol] + phosphate [cytosol]. Glycyl-L-phenylalanine transport via ABC system, encoded by (E3C_RS0104785 or E3C_RS0100690) or (E3C_RS0100685 or E3C_RS0104780) or (E3C_RS0105585 or E3C_RS0104765).
- ATP [cytosol] + Glycylproline [extracellular space] + H2O [cytosol] => ADP [cytosol] + Glycylproline [cytosol] + H+ [cytosol] + phosphate [cytosol]. Glycyl-L-proline transport via ABC system, encoded by (E3C_RS0104785 or E3C_RS0100690) or (E3C_RS0100685 or E3C_RS0104780) or (E3C_RS0104765 or E3C_RS0105585).
- ATP [cytosol] + Glycyl-L-tyrosine [extracellular space] + H2O [cytosol] => ADP [cytosol] + Glycyl-L-tyrosine [cytosol] + H+ [cytosol] + phosphate [cytosol]. Glycyl-L-tyrosine transport via ABC system, encoded by (E3C_RS0100690 or E3C_RS0104785) or (E3C_RS0104780 or E3C_RS0100685) or (E3C_RS0104765 or E3C_RS0105585).
- H2O [extracellular space] <=> H2O [cytosol]. H2O Transport via Diffusion, no gene assigned.
- ATP [cytosol] + H2O [cytosol] + Protoheme [extracellular space] => ADP [cytosol] + H+ [cytosol] + Protoheme [cytosol] + phosphate [cytosol]. Heme transport via ABC system (EC 3.6.3.41), no gene assigned.
- ATP [cytosol] + H2O [cytosol] + Hg2+ [cytosol] => ADP [cytosol] + H+ [cytosol] + Hg2+ [extracellular space] + phosphate [cytosol]. Mercury (Hg+2) ABC transporter, encoded by E3C_RS0101920 or E3C_RS0104190 or E3C_RS0101030.
- H+ [cytosol] + L-histidine [extracellular space] + Sodium [extracellular space] <=> H+ [extracellular space] + L-histidine [cytosol] + Sodium [cytosol]. Transport of L-Histidine with Symport of Sodium And Antiport of Proton by Snat5 Transporter, no gene assigned.
- Hypoxanthine [extracellular space] <=> Hypoxanthine [cytosol]. Hypoxanthine Transport, encoded by E3C_RS0101750.
- ATP [cytosol] + H2O [cytosol] + L-isoleucine [extracellular space] => ADP [cytosol] + H+ [cytosol] + L-isoleucine [cytosol] + phosphate [cytosol]. L-isoleucine transport via ABC system, encoded by E3C_RS0100890 or E3C_RS0100910 or E3C_RS0100900 or E3C_RS0100895 or E3C_RS0100905.
- lanosterol [extracellular space] <=> lanosterol [cytosol]. Lanosterol transport, no gene assigned.
- ATP [cytosol] + H2O [cytosol] + L-leucine [extracellular space] => ADP [cytosol] + H+ [cytosol] + L-leucine [cytosol] + phosphate [cytosol]. L-leucine transport via ABC system, encoded by E3C_RS0100890 or E3C_RS0100910 or E3C_RS0100900 or E3C_RS0100895 or E3C_RS0100905.
- ATP [cytosol] + H2O [cytosol] + Maltose [extracellular space] => ADP [cytosol] + H+ [cytosol] + Maltose [cytosol] + phosphate [cytosol]. maltose transport via ABC system (EC 3.6.3.19), encoded by (E3C_RS0103645 and E3C_RS0103650 and unknown gene) or E3C_RS0103675.
- Maltose [extracellular space] + Phosphoenolpyruvate [cytosol] => Maltose 6-phosphate [cytosol] + Pyruvate [cytosol]. maltose transport via PEP:Pyr PTS, encoded by unknown gene and E3C_RS0101295 and unknown genes.
- D-Mannose [extracellular space] + Phosphoenolpyruvate [cytosol] => D-Mannose 6-phosphate [cytosol] + Pyruvate [cytosol]. D-mannose transport via PEP:Pyr PTS, encoded by (E3C_RS0104755 or E3C_RS0100070 or E3C_RS0101845 or E3C_RS0102075) or (E3C_RS0101295 and (E3C_RS0102085 or E3C_RS0104745 or E3C_RS0101835) and unknown gene and (E3C_RS0101840 or E3C_RS0102080 or E3C_RS0104750) and E3C_RS0102085).
- ATP [cytosol] + H2O [cytosol] + L-methionyl-L-alanine [extracellular space] => ADP [cytosol] + H+ [cytosol] + L-methionyl-L-alanine [cytosol] + phosphate [cytosol]. L-methionyl-L-alanine transport via ABC system, encoded by (E3C_RS0100690 or E3C_RS0104785) or (E3C_RS0100685 or E3C_RS0104780) or (E3C_RS0104765 or E3C_RS0105585).
- ATP [cytosol] + H2O [cytosol] + D-Methionine [extracellular space] => ADP [cytosol] + H+ [cytosol] + D-Methionine [cytosol] + phosphate [cytosol]. D-methionine transport via ABC system, encoded by E3C_RS0100390 and E3C_RS0100400 and unknown gene.
- ATP [cytosol] + H2O [cytosol] + L-Methionine Sulfoxide [extracellular space] => ADP [cytosol] + H+ [cytosol] + L-Methionine Sulfoxide [cytosol] + phosphate [cytosol]. L-methionine S-oxide transport via ABC system, encoded by unknown gene and E3C_RS0100390 and E3C_RS0100400.
- ATP [cytosol] + H2O [cytosol] + L-methionine-R-sulfoxide [extracellular space] => ADP [cytosol] + H+ [cytosol] + L-methionine-R-sulfoxide [cytosol] + phosphate [cytosol]. L-methionine R-oxide transport via ABC system, encoded by E3C_RS0100400 and E3C_RS0100390 and unknown gene.
- ATP [cytosol] + H2O [cytosol] + L-methionine [extracellular space] => ADP [cytosol] + H+ [cytosol] + L-methionine [cytosol] + phosphate [cytosol]. L-methionine transport via ABC system, encoded by E3C_RS0100390 and E3C_RS0100400 and unknown gene.
- ATP [cytosol] + H2O [cytosol] + magnesium [extracellular space] => ADP [cytosol] + H+ [cytosol] + magnesium [cytosol] + phosphate [cytosol]. magnesium transport via ABC system (EC 3.6.3.2), no gene assigned.
- Menaquinone 7 [extracellular space] => Menaquinone 7 [cytosol]. Menaquinone secretion (menaquinone 7), no gene assigned.
- D-Mannitol [extracellular space] + Phosphoenolpyruvate [cytosol] => D-Mannitol 1-phosphate [cytosol] + Pyruvate [cytosol]. mannitol transport via PEP:Pyr PTS, encoded by unknown gene and E3C_RS0101295 and unknown genes.
- H+ [extracellular space] + Mn2+ [extracellular space] => H+ [cytosol] + Mn2+ [cytosol]. manganese transport in via proton symport, encoded by E3C_RS0100320.
- H+ [cytosol] + Nicotinate [cytosol] <=> H+ [extracellular space] + Nicotinate [extracellular space]. Nicotinic acid transport by proton symport reversible, no gene assigned.
- H+ [extracellular space] + Sodium [cytosol] <=> H+ [cytosol] + Sodium [extracellular space]. Sodium Proton Antiporter (H:Na Is 1:1), encoded by E3C_RS0103870.
- Ammonium [extracellular space] <=> Ammonium [cytosol]. Transport of Ammonium ion (EC 3.2.1.18), no gene assigned.
- O2 [extracellular space] => O2 [cytosol]. O2 transport in via diffusion, no gene assigned.
- H+ [extracellular space] + octadecanoate (n-C18:0) [extracellular space] => H+ [cytosol] + octadecanoate (n-C18:0) [cytosol]. Octadecanoate transport via proton symport, no gene assigned.
- ATP [cytosol] + H2O [cytosol] + Lead [cytosol] => ADP [cytosol] + H+ [cytosol] + Lead [extracellular space] + phosphate [cytosol]. Lead (Pb+2) ABC transporter, encoded by E3C_RS0104190 or E3C_RS0101030 or E3C_RS0101920.
- ATP [cytosol] + H2O [cytosol] + phosphate [extracellular space] => ADP [cytosol] + H+ [cytosol] + 2 phosphate [cytosol]. phosphate transport via ABC system (EC 3.6.3.27), encoded by E3C_RS0103235 and E3C_RS0103230 and E3C_RS0103240 and E3C_RS0103225.
- H+ [extracellular space] + phosphate [extracellular space] <=> H+ [cytosol] + phosphate [cytosol]. Transport of Orthophosphate (EC 3.2.1.18), encoded by E3C_RS0103685.
- ATP [cytosol] + H2O [cytosol] + (R)-Pantothenate [extracellular space] => ADP [cytosol] + H+ [cytosol] + phosphate [cytosol] + (R)-Pantothenate [cytosol]. Pantothenate transport via ECF transporter, no gene assigned.
- H+ [cytosol] + Diphosphate [cytosol] => H+ [extracellular space] + Diphosphate [extracellular space]. Diphosphate export via proton symport, encoded by E3C_RS0103685.
- ATP [cytosol] + H2O [cytosol] + Putrescine [extracellular space] => ADP [cytosol] + H+ [cytosol] + phosphate [cytosol] + Putrescine [cytosol]. Putrescine-ABC transport (EC 3.6.3.31), encoded by unknown genes and E3C_RS0100130 and unknown gene.
- ATP [cytosol] + H2O [cytosol] + Ubiquinone-8 [extracellular space] => ADP [cytosol] + H+ [cytosol] + phosphate [cytosol] + Ubiquinone-8 [cytosol]. Ubiquinone-8 uptake via ABC transporter, no gene assigned.
- H+ [extracellular space] + Riboflavin [extracellular space] <=> H+ [cytosol] + Riboflavin [cytosol]. riboflavin transport in via proton symport reversible, encoded by E3C_RS0101410.
- Phosphoenolpyruvate [cytosol] + Salicin [extracellular space] => Pyruvate [cytosol] + Salicin 6-phosphate [cytosol]. salicin transport via PEP:Pyr PTS, encoded by unknown genes and E3C_RS0101295.
- Phosphoenolpyruvate [cytosol] + D-glucitol [extracellular space] => Pyruvate [cytosol] + D-Sorbitol 6-phosphate [cytosol]. D sorbitol transport via PEPPyr PTS, encoded by unknown genes and E3C_RS0101295.
- H+ [extracellular space] + L-serine [extracellular space] <=> H+ [cytosol] + L-serine [cytosol]. L-serine reversible transport via proton symport, no gene assigned.
- ATP [cytosol] + H2O [cytosol] + Siroheme [extracellular space] => ADP [cytosol] + H+ [cytosol] + phosphate [cytosol] + Siroheme [cytosol]. Siroheme transport via ABC system, no gene assigned.
- H+ [extracellular space] + sulfate [extracellular space] <=> H+ [cytosol] + sulfate [cytosol]. sulfate transport in via proton symport, no gene assigned.
- ATP [cytosol] + H2O [cytosol] + Spermidine [extracellular space] => ADP [cytosol] + H+ [cytosol] + phosphate [cytosol] + Spermidine [cytosol]. spermidine transport via ABC system (EC 3.6.3.31), encoded by unknown gene and E3C_RS0100130 and unknown genes.
- Phosphoenolpyruvate [cytosol] + Sucrose [extracellular space] => Pyruvate [cytosol] + Sucrose 6-phosphate [cytosol]. sucrose transport via PEP:Pyr PTS (EC 2.7.1.69), encoded by E3C_RS0101295 and E3C_RS0103715 and E3C_RS0103715 and unknown gene.
- ATP [cytosol] + H2O [cytosol] + Thiamin [extracellular space] => ADP [cytosol] + H+ [cytosol] + phosphate [cytosol] + Thiamin [cytosol]. thiamine transport via ABC system, encoded by E3C_RS0103630 and unknown genes.
- Phosphoenolpyruvate [cytosol] + Trehalose [extracellular space] => Pyruvate [cytosol] + alpha,alpha-Trehalose 6-phosphate [cytosol]. trehalose transport via PEP:Pyr PTS (EC 2.7.1.69), encoded by unknown genes and E3C_RS0101295.
- H+ [extracellular space] + L-tryptophan [extracellular space] <=> H+ [cytosol] + L-tryptophan [cytosol]. L-tryptophan reversible transport via proton symport, no gene assigned.
- L-tyrosine [extracellular space] <=> L-tyrosine [cytosol]. L-Tyrosine Transport, no gene assigned.
- H+ [extracellular space] + uracil [extracellular space] <=> H+ [cytosol] + uracil [cytosol]. uracil transport in via proton symport reversible, encoded by E3C_RS0101745.
- ATP [cytosol] + H2O [cytosol] + L-valine [extracellular space] => ADP [cytosol] + H+ [cytosol] + phosphate [cytosol] + L-valine [cytosol]. L-valine transport via ABC system, encoded by E3C_RS0100890 or E3C_RS0100910 or E3C_RS0100900 or E3C_RS0100895 or E3C_RS0100905.
- ATP [cytosol] + H2O [cytosol] + Zinc [extracellular space] => ADP [cytosol] + H+ [cytosol] + phosphate [cytosol] + Zinc [cytosol]. zinc transport via ABC system (EC 3.6.3.5), encoded by E3C_RS0100995 and (E3C_RS0101605 or E3C_RS0100985) and unknown gene.
- Chloride [extracellular space] <=> Chloride [cytosol]. Major Facilitator(MFS) TCDB:2.A.1.14.6, encoded by E3C_RS0101735.
- 7-Aminoclonazepam [extracellular space] <=> 7-Aminoclonazepam [cytosol]. 7-Aminoclonazepam transport, reversible, hypothetical reaction, no gene assigned.
- 7-Amino Nitrozepam [extracellular space] <=> 7-Amino Nitrozepam [cytosol]. 7-Amino Nitrozepam transport, reversible, hypothetical reaction, no gene assigned.
- Chloramphenicol [extracellular space] <=> Chloramphenicol [cytosol]. Chloramphenicol transport, reversible, hypothetical reaction, no gene assigned.
- Clonazepam [extracellular space] <=> Clonazepam [cytosol]. Clonazepam transport, reversible, hypothetical reaction, no gene assigned.
- Nitrosochloramphenicol [extracellular space] <=> Nitrosochloramphenicol [cytosol]. Nitrosochloramphenicol transport, reversible, hypothetical reaction, no gene assigned.
- Nitrazepam, Benzalin, Neozepam [extracellular space] <=> Nitrazepam, Benzalin, Neozepam [cytosol]. Nitrazepam transport, reversible, hypothetical reaction, no gene assigned.
- ATP [cytosol] + Cu2+ [extracellular space] + H2O [cytosol] => ADP [cytosol] + Cu2+ [cytosol] + H+ [cytosol] + phosphate [cytosol]. Copper transport via ABC system (EC 3.6.3.4), encoded by E3C_RS0101920 or E3C_RS0104190 or E3C_RS0101030.
- ATP [cytosol] + Cu2+ [cytosol] + H2O [cytosol] => ADP [cytosol] + Cu2+ [extracellular space] + H+ [cytosol] + phosphate [cytosol]. Copper export via ATPase (EC 3.6.3, 3.6.3.4), encoded by E3C_RS0101030 or E3C_RS0104190 or E3C_RS0101920.
- potassium [extracellular space] <=> potassium [cytosol]. potassium transport via uniport reversible (facilitated diffusion), no gene assigned.
- H+ [extracellular space] + potassium [cytosol] => H+ [cytosol] + potassium [extracellular space]. potassium proton antiporter irreversible, no gene assigned.
- Ornithine [extracellular space] <=> Ornithine [cytosol]. ornithine transport via diffusion (extracellular to periplasm), no gene assigned.
- L-arginine [extracellular space] + Ornithine [cytosol] <=> L-arginine [cytosol] + Ornithine [extracellular space]. Y+Lat2 Utilized Transport, encoded by E3C_RS0103620 or E3C_RS0105545.

Genes: E3C_RS0101295, E3C_RS0104785, E3C_RS0100690, E3C_RS0100685, E3C_RS0104780, E3C_RS0104765, E3C_RS0105585, E3C_RS0103645, E3C_RS0103650, E3C_RS0103675, E3C_RS0101920, E3C_RS0104190, E3C_RS0101030, E3C_RS0102645, E3C_RS0100475, E3C_RS0102660, E3C_RS0100485, E3C_RS0102650, E3C_RS0100480, E3C_RS0101880, E3C_RS0102150, E3C_RS0105730, E3C_RS0104565, E3C_RS0101080, E3C_RS0101100, E3C_RS06430, E3C_RS0101085, E3C_RS0104570, E3C_RS0104075, E3C_RS0103910, E3C_RS0101690, E3C_RS0104955, E3C_RS0101750, E3C_RS0100890, E3C_RS0100910, E3C_RS0100900, E3C_RS0100895, E3C_RS0100905, E3C_RS0104755, E3C_RS0100070, E3C_RS0101845, E3C_RS0102075, E3C_RS0102085, E3C_RS0104745, E3C_RS0101835, E3C_RS0101840, E3C_RS0102080, E3C_RS0104750, E3C_RS0100390, E3C_RS0100400, E3C_RS0100320, E3C_RS0103870, E3C_RS0103235, E3C_RS0103230, E3C_RS0103240, E3C_RS0103225, E3C_RS0103685, E3C_RS0100130, E3C_RS0101410, E3C_RS0103715, E3C_RS0103630, E3C_RS0101745, E3C_RS0100995, E3C_RS0101605, E3C_RS0100985, E3C_RS0103620, E3C_RS0105545, E3C_RS0101735